One subsystem of m9-EX_glc_e7.44-EX_h2o2_e0.5-oxidative_stress_60minContext_Model (extrevaro/e-merlin), a genome-scale metabolic model of Pseudomonas putida KT2440: 95 reactions and 21 genes.
The model file names no subsystems; reactions are grouped by the subsystem or pathway that their identifiers have in BiGG, VMH, KEGG or MetaCyc, so a group may be only a fragment of its pathway.

reaction | equation | compartment | EC | gene rule | PMID
2 acyl acyl carrier protein glycerophospho glycerol acyltransferase  n C160 | 2-Acyl-sn-glycero-3-phosphoglycerol (n-C16:0) + Palmitoyl-ACP (n-C16:0ACP) → Acyl carrier protein + Phosphatidylglycerol (dihexadecanoyl, n-C16:0) | cytosol | - | PP_1700 | -
2 acyl acyl carrier protein glycerophospho glycerol acyltransferase  n C160 | 2-Acyl-sn-glycero-3-phosphoglycerol (n-C16:1) + Cis-hexadec-9-enoyl-[acyl-carrier protein] (n-C16:1) → Acyl carrier protein + Phosphatidylglycerol (dihexadec-9-enoyl, n-C16:1) | cytosol | - | PP_1700 | -
Cyclopropane fatty acid synthase (Phosphatidylglycerol, n-C16:0) | 2 S-Adenosyl-L-methionine + Phosphatidylglycerol (dihexadec-9-enoyl, n-C16:1) → 2 S-Adenosyl-L-homocysteine + Cyclopropane phosphatidylglycerol (dihexadec-9,10-cyclo-anoyl, n-C16:0 cyclo) + 2 H+ | cytosol | 2.1.1.79 | PP_2734 or PP_5365 | -
2 acyl acyl carrier protein glycerophospho glycerol acyltransferase  n C160 | 2-Acyl-sn-glycero-3-phosphoglycerol (n-C18:0) + Octadecanoyl-ACP (n-C18:0ACP) → Acyl carrier protein + Phosphatidylglycerol (dioctadecanoyl, n-C18:0) | cytosol | - | PP_1700 | -
2 acyl acyl carrier protein glycerophospho glycerol acyltransferase  n C160 | 2-Acyl-sn-glycero-3-phosphoglycerol (n-C18:1) + Cis-octadec-11-enoyl-[acyl-carrier protein] (n-C18:1) → Acyl carrier protein + Phosphatidylglycerol (dioctadec-11-enoyl, n-C18:1) | cytosol | - | PP_1700 | -
Cyclopropane fatty acid synthase (Phosphatidylglycerol, n-C18:0) | 2 S-Adenosyl-L-methionine + Phosphatidylglycerol (dioctadec-11-enoyl, n-C18:1) → 2 S-Adenosyl-L-homocysteine + Cyclopropane phosphatidylglycerol (dioctadec-11,12-cyclo-anoyl, n-C18:0 cyclo) + 2 H+ | cytosol | 2.1.1.79 | PP_2734 | -
2 acyl acyl carrier protein glycerophospho glycerol acyltransferase  n C160 | 2-Acyl-sn-glycero-3-phosphoethanolamine (n-C16:0) + Palmitoyl-ACP (n-C16:0ACP) → Acyl carrier protein + Phosphatidylethanolamine (dihexadecanoyl, n-C16:0) | cytosol | - | PP_1700 | -
2 acyl acyl carrier protein glycerophospho glycerol acyltransferase  n C160 | 2-Acyl-sn-glycero-3-phosphoethanolamine (n-C16:1) + Cis-hexadec-9-enoyl-[acyl-carrier protein] (n-C16:1) → Acyl carrier protein + Phosphatidylethanolamine (dihexadec-9enoyl, n-C16:1) | cytosol | - | PP_1700 | -
Cyclopropane fatty acid synthase (Phosphatidylethanolamine, n-C16:0) | 2 S-Adenosyl-L-methionine + Phosphatidylethanolamine (dihexadec-9enoyl, n-C16:1) → 2 S-Adenosyl-L-homocysteine + Cyclopropane phosphatidylethanolamine (dihexadec-9,10-cyclo-anoyl, n-C16:0 cyclo) + 2 H+ | cytosol | 2.1.1.79 | PP_2734 or PP_5365 | -
2 acyl acyl carrier protein glycerophospho glycerol acyltransferase  n C160 | 2-Acyl-sn-glycero-3-phosphoethanolamine (n-C18:0) + Octadecanoyl-ACP (n-C18:0ACP) → Acyl carrier protein + Phosphatidylethanolamine (dioctadecanoyl, n-C18:0) | cytosol | - | PP_1700 | -
2 acyl acyl carrier protein glycerophospho glycerol acyltransferase  n C160 | 2-Acyl-sn-glycero-3-phosphoethanolamine (n-C18:1) + Cis-octadec-11-enoyl-[acyl-carrier protein] (n-C18:1) → Acyl carrier protein + Phosphatidylethanolamine (dioctadec-11-enoyl, n-C18:1) | cytosol | - | PP_1700 | -
Cyclopropane fatty acid synthase (Phosphatidylethanolamine, n-C18:0) | 2 S-Adenosyl-L-methionine + Phosphatidylethanolamine (dioctadec-11-enoyl, n-C18:1) → 2 S-Adenosyl-L-homocysteine + Cyclopropane phosphatidylethanolamine (dioctadec-11,12-cyclo-anoyl, n-C18:0 cyclo) + 2 H+ | cytosol | 2.1.1.79 | PP_2734 | -
Glycerophosphodiester phosphodiesterase (Glycerophosphoethanolamine) | Sn-Glycero-3-phosphoethanolamine + H2O → Ethanolamine + H+ + Glycerol 3-phosphate | cytosol | 3.1.4.2, 3.1.4.46 | PP_2152 | -
Acyl-phosphate:glycerol-3-phosphate acyltransferase (C12:0) | Dodecanoly-phosphate (n-C12:0) + Glycerol 3-phosphate → 1-dodecanoyl-sn-glycerol 3-phosphate + H+ + Phosphate | cytosol | - | PP_0391 | -
Acyl-phosphate:glycerol-3-phosphate acyltransferase (C14:0) | Glycerol 3-phosphate + Tetradecanoyl-phosphate (n-C14:0) → 1-tetradecanoyl-sn-glycerol 3-phosphate + H+ + Phosphate | cytosol | - | PP_0391 | -
1-tetradecanoyl-sn-glycerol 3-phosphate O-acyltransferase (n-C14:0) | 1-tetradecanoyl-sn-glycerol 3-phosphate + Myristoyl-ACP (n-C14:0ACP) → Acyl carrier protein + 1,2-ditetradecanoyl-sn-glycerol 3-phosphate | cytosol | 2.3.1.51 | PP_0058 or PP_1844 | -
CDP-diacylglycerol synthetase (n-C14:0) | CTP C9H12N3O14P3 + H+ + 1,2-ditetradecanoyl-sn-glycerol 3-phosphate → CDP-1,2-ditetradecanoylglycerol + Diphosphate | cytosol | 2.7.7.41 | PP_1596 | -
Phosphatidylglycerol synthase (n-C14:0) | CDP-1,2-ditetradecanoylglycerol + Glycerol 3-phosphate → CMP C9H12N3O8P + H+ + Phosphatidylglycerophosphate (ditetradecanoyl, n-C14:0) | cytosol | - | PP_4097 | -
Phosphatidylglycerol phosphate phosphatase (n-C14:0) | H2O + Phosphatidylglycerophosphate (ditetradecanoyl, n-C14:0) → Phosphate + Phosphatidylglycerol (ditetradecanoyl, n-C14:0) | cytosol | - | PP_0520 | -
Phosphatidylserine syntase (n-C14:0) | CDP-1,2-ditetradecanoylglycerol + L-Serine → CMP C9H12N3O8P + H+ + Phosphatidylserine (ditetradecanoyl, n-C14:0) | cytosol | - | PP_3664 or PP_4677 | -
Phosphatidylserine decarboxylase (n-C14:0) | H+ + Phosphatidylserine (ditetradecanoyl, n-C14:0) → CO2 + Phosphatidylethanolamine (ditetradecanoyl, n-C14:0) | cytosol | - | PP_4908 | -
Acyl-phosphate:glycerol-3-phosphate acyltransferase (C14:1) | Glycerol 3-phosphate + Tetradecanoyl-phosphate (n-C14:1) → 1-tetradec-7-enoyl-sn-glycerol 3-phosphate + H+ + Phosphate | cytosol | - | PP_0391 | -
Acyl-phosphate:glycerol-3-phosphate acyltransferase (C16:0) | Glycerol 3-phosphate + Hexadecanoyl-phosphate (n-C16:0) → 1-hexadecanoyl-sn-glycerol 3-phosphate + H+ + Phosphate | cytosol | - | PP_0391 | -
1-hexadecanoyl-sn-glycerol 3-phosphate O-acyltransferase (n-C16:0) | 1-hexadecanoyl-sn-glycerol 3-phosphate + Palmitoyl-ACP (n-C16:0ACP) → Acyl carrier protein + 1,2-dihexadecanoyl-sn-glycerol 3-phosphate | cytosol | 2.3.1.51 | PP_0058 or PP_1844 | -
CDP-diacylglycerol synthetase (n-C16:0) | CTP C9H12N3O14P3 + H+ + 1,2-dihexadecanoyl-sn-glycerol 3-phosphate → CDP-1,2-dihexadecanoylglycerol + Diphosphate | cytosol | 2.7.7.41 | PP_1596 | -
Phosphatidylglycerol synthase (n-C16:0) | CDP-1,2-dihexadecanoylglycerol + Glycerol 3-phosphate → CMP C9H12N3O8P + H+ + Phosphatidylglycerophosphate (dihexadecanoyl, n-C16:0) | cytosol | 2.7.8.5 | PP_4097 | -
Phosphatidylglycerol phosphate phosphatase (n-C16:0) | H2O + Phosphatidylglycerophosphate (dihexadecanoyl, n-C16:0) → Phosphate + Phosphatidylglycerol (dihexadecanoyl, n-C16:0) | cytosol | 3.1.3.27 | PP_0520 | -
Phosphatidylserine syntase (n-C16:0) | CDP-1,2-dihexadecanoylglycerol + L-Serine → CMP C9H12N3O8P + H+ + Phosphatidylserine (dihexadecanoyl, n-C16:0) | cytosol | 2.7.8.8 | PP_3664 or PP_4677 | -
Phosphatidylserine decarboxylase (n-C16:0) | H+ + Phosphatidylserine (dihexadecanoyl, n-C16:0) → CO2 + Phosphatidylethanolamine (dihexadecanoyl, n-C16:0) | cytosol | 4.1.1.65 | PP_4908 | -
Acyl-phosphate:glycerol-3-phosphate acyltransferase (C16:1) | Glycerol 3-phosphate + Hexadecanoyl-phosphate (n-C16:1) → 1-hexadec-9-enoyl-sn-glycerol 3-phosphate + H+ + Phosphate | cytosol | - | PP_0391 | -
1-hexadec-7-enoyl-sn-glycerol 3-phosphate O-acyltransferase (n-C16:1) | 1-hexadec-9-enoyl-sn-glycerol 3-phosphate + Cis-hexadec-9-enoyl-[acyl-carrier protein] (n-C16:1) → Acyl carrier protein + 1,2-dihexadec-9-enoyl-sn-glycerol 3-phosphate | cytosol | 2.3.1.51 | PP_0058 or PP_1844 | -
CDP-diacylglycerol synthetase (n-C16:1) | CTP C9H12N3O14P3 + H+ + 1,2-dihexadec-9-enoyl-sn-glycerol 3-phosphate → CDP-1,2-dihexadec-9-enoylglycerol + Diphosphate | cytosol | 2.7.7.41 | PP_1596 | -
Phosphatidylglycerol synthase (n-C16:1) | CDP-1,2-dihexadec-9-enoylglycerol + Glycerol 3-phosphate → CMP C9H12N3O8P + H+ + Phosphatidylglycerophosphate (dihexadec-9-enoyl, n-C16:1) | cytosol | 2.7.8.5 | PP_4097 | -
Phosphatidylglycerol phosphate phosphatase (n-C16:1) | H2O + Phosphatidylglycerophosphate (dihexadec-9-enoyl, n-C16:1) → Phosphate + Phosphatidylglycerol (dihexadec-9-enoyl, n-C16:1) | cytosol | 3.1.3.27 | PP_0520 | -
Phosphatidylserine syntase (n-C16:1) | CDP-1,2-dihexadec-9-enoylglycerol + L-Serine → CMP C9H12N3O8P + H+ + Phosphatidylserine (dihexadec-9-enoyl, n-C16:1) | cytosol | 2.7.8.8 | PP_3664 or PP_4677 | -
Phosphatidylserine decarboxylase (n-C16:1) | H+ + Phosphatidylserine (dihexadec-9-enoyl, n-C16:1) → CO2 + Phosphatidylethanolamine (dihexadec-9enoyl, n-C16:1) | cytosol | 4.1.1.65 | PP_4908 | -
Acyl-phosphate:glycerol-3-phosphate acyltransferase (C18:0) | Glycerol 3-phosphate + Octadecanoyl-phosphate (n-C18:0) → 1-octadecanoyl-sn-glycerol 3-phosphate + H+ + Phosphate | cytosol | - | PP_0391 | -
1-octadecanoyl-sn-glycerol 3-phosphate O-acyltransferase (n-C18:0) | 1-octadecanoyl-sn-glycerol 3-phosphate + Octadecanoyl-ACP (n-C18:0ACP) → Acyl carrier protein + 1,2-dioctadecanoyl-sn-glycerol 3-phosphate | cytosol | 2.3.1.51 | PP_0058 or PP_1844 | -
CDP-diacylglycerol synthetase (n-C18:0) | CTP C9H12N3O14P3 + H+ + 1,2-dioctadecanoyl-sn-glycerol 3-phosphate → CDP-1,2-dioctadecanoylglycerol + Diphosphate | cytosol | 2.7.7.41 | PP_1596 | -
Phosphatidylglycerol synthase (n-C18:0) | CDP-1,2-dioctadecanoylglycerol + Glycerol 3-phosphate → CMP C9H12N3O8P + H+ + Phosphatidylglycerophosphate (dioctadecanoyl, n-C18:0) | cytosol | 2.7.8.5 | PP_4097 | -
Phosphatidylglycerol phosphate phosphatase (n-C18:0) | H2O + Phosphatidylglycerophosphate (dioctadecanoyl, n-C18:0) → Phosphate + Phosphatidylglycerol (dioctadecanoyl, n-C18:0) | cytosol | 3.1.3.27 | PP_0520 | -
Phosphatidylserine syntase (n-C18:0) | CDP-1,2-dioctadecanoylglycerol + L-Serine → CMP C9H12N3O8P + H+ + Phosphatidylserine (dioctadecanoyl, n-C18:0) | cytosol | 2.7.8.8 | PP_3664 or PP_4677 | -
Phosphatidylserine decarboxylase (n-C18:0) | H+ + Phosphatidylserine (dioctadecanoyl, n-C18:0) → CO2 + Phosphatidylethanolamine (dioctadecanoyl, n-C18:0) | cytosol | 4.1.1.65 | PP_4908 | -
Acyl-phosphate:glycerol-3-phosphate acyltransferase (C18:1) | Glycerol 3-phosphate + Octadecanoyl-phosphate (n-C18:1) → 1-octadec-11-enoyl-sn-glycerol 3-phosphate + H+ + Phosphate | cytosol | - | PP_0391 | -
1-octadec-7-enoyl-sn-glycerol 3-phosphate O-acyltransferase (n-C18:1) | 1-octadec-11-enoyl-sn-glycerol 3-phosphate + Cis-octadec-11-enoyl-[acyl-carrier protein] (n-C18:1) → Acyl carrier protein + 1,2-dioctadec-11-enoyl-sn-glycerol 3-phosphate | cytosol | 2.3.1.51 | PP_0058 or PP_1844 | -
CDP-diacylglycerol synthetase (n-C18:1) | CTP C9H12N3O14P3 + H+ + 1,2-dioctadec-11-enoyl-sn-glycerol 3-phosphate → CDP-1,2-dioctadec-11-enoylglycerol + Diphosphate | cytosol | 2.7.7.41 | PP_1596 | -
Phosphatidylglycerol synthase (n-C18:1) | CDP-1,2-dioctadec-11-enoylglycerol + Glycerol 3-phosphate → CMP C9H12N3O8P + H+ + Phosphatidylglycerophosphate (dioctadec-11-enoyl, n-C18:1) | cytosol | 2.7.8.5 | PP_4097 | -
Phosphatidylglycerol phosphate phosphatase (n-C18:1) | H2O + Phosphatidylglycerophosphate (dioctadec-11-enoyl, n-C18:1) → Phosphate + Phosphatidylglycerol (dioctadec-11-enoyl, n-C18:1) | cytosol | 3.1.3.27 | PP_0520 | -
Phosphatidylserine syntase (n-C18:1) | CDP-1,2-dioctadec-11-enoylglycerol + L-Serine → CMP C9H12N3O8P + H+ + Phosphatidylserine (dioctadec-11-enoyl, n-C18:1) | cytosol | 2.7.8.8 | PP_3664 or PP_4677 | -
Phosphatidylserine decarboxylase (n-C18:1) | H+ + Phosphatidylserine (dioctadec-11-enoyl, n-C18:1) → CO2 + Phosphatidylethanolamine (dioctadec-11-enoyl, n-C18:1) | cytosol | 4.1.1.65 | PP_4908 | -
Glycerol-3-phosphate acyltransferase (C12:0) | Dodecanoyl-ACP (n-C12:0ACP) + Glycerol 3-phosphate → 1-dodecanoyl-sn-glycerol 3-phosphate + Acyl carrier protein | cytosol | 2.3.1.15 | PP_1520 | -
Glycerol-3-phosphate acyltransferase (C14:0) | Glycerol 3-phosphate + Myristoyl-ACP (n-C14:0ACP) → 1-tetradecanoyl-sn-glycerol 3-phosphate + Acyl carrier protein | cytosol | 2.3.1.15 | PP_1520 | -
Glycerol-3-phosphate acyltransferase (C14:1) | Glycerol 3-phosphate + Cis-tetradec-7-enoyl-[acyl-carrier protein] (n-C14:1) → 1-tetradec-7-enoyl-sn-glycerol 3-phosphate + Acyl carrier protein | cytosol | 2.3.1.15 | PP_1520 | -
Glycerol-3-phosphate acyltransferase (C16:0) | Glycerol 3-phosphate + Palmitoyl-ACP (n-C16:0ACP) → 1-hexadecanoyl-sn-glycerol 3-phosphate + Acyl carrier protein | cytosol | 2.3.1.15 | PP_1520 | -
Glycerol-3-phosphate acyltransferase (C16:1) | Glycerol 3-phosphate + Cis-hexadec-9-enoyl-[acyl-carrier protein] (n-C16:1) → 1-hexadec-9-enoyl-sn-glycerol 3-phosphate + Acyl carrier protein | cytosol | 2.3.1.15 | PP_1520 | -
Glycerol-3-phosphate acyltransferase (C18:0) | Glycerol 3-phosphate + Octadecanoyl-ACP (n-C18:0ACP) → 1-octadecanoyl-sn-glycerol 3-phosphate + Acyl carrier protein | cytosol | 2.3.1.15 | PP_1520 | -
Glycerol-3-phosphate acyltransferase (C18:1) | Glycerol 3-phosphate + Cis-octadec-11-enoyl-[acyl-carrier protein] (n-C18:1) → 1-octadec-11-enoyl-sn-glycerol 3-phosphate + Acyl carrier protein | cytosol | 2.3.1.15 | PP_1520 | -
Glycerophosphodiester phosphodiesterase (Glycerophosphoglycerol) | Glycerophosphoglycerol + H2O → H+ + Glycerol 3-phosphate + Glycerol | cytosol | 3.1.4.46 | PP_2152 | -
Lysophospholipase L1 (2-acylglycerophosphoethanolamine, n-C16:0) (periplasm) | 1-Acyl-sn-glycero-3-phosphoethanolamine (n-C16:0) + H2O → Sn-Glycero-3-phosphoethanolamine + H+ + Hexadecanoate (n-C16:0) | periplasm | - | PP_2318 | -
Lysophospholipase L1 (2-acylglycerophosphoethanolamine, n-C16:1) (periplasm) | 1-Acyl-sn-glycero-3-phosphoethanolamine (n-C16:1) + H2O → Sn-Glycero-3-phosphoethanolamine + H+ + Hexadecenoate (n-C16:1) | periplasm | - | PP_2318 | -
Lysophospholipase L1 (2-acylglycerophosphoethanolamine, n-C18:0) (periplasm) | 1-Acyl-sn-glycero-3-phosphoethanolamine (n-C18:0) + H2O → Sn-Glycero-3-phosphoethanolamine + H+ + Octadecanoate (n-C18:0) | periplasm | - | PP_2318 | -
Lysophospholipase L1  2 acylglycerophosphoethanolamine  n C181   periplasm | 1-Acyl-sn-glycero-3-phosphoethanolamine (n-C18:1) + H2O → Sn-Glycero-3-phosphoethanolamine + H+ + Vaccenic acid | periplasm | - | PP_2318 | -
Lysophospholipase L1 (2-acylglycerophosphoglycerol, n-C16:0) (periplasm) | 1-Acyl-sn-glycero-3-phosphoglycerol (n-C16:0) + H2O → Glycerophosphoglycerol + H+ + Hexadecanoate (n-C16:0) | periplasm | - | PP_2318 | -
Lysophospholipase L1 (2-acylglycerophosphoglycerol, n-C16:1) (periplasm) | 1-Acyl-sn-glycero-3-phosphoglycerol (n-C16:1) + H2O → Glycerophosphoglycerol + H+ + Hexadecenoate (n-C16:1) | periplasm | - | PP_2318 | -
Lysophospholipase L1 (2-acylglycerophosphoglycerol, n-C18:0) (periplasm) | 1-Acyl-sn-glycero-3-phosphoglycerol (n-C18:0) + H2O → Glycerophosphoglycerol + H+ + Octadecanoate (n-C18:0) | periplasm | - | PP_2318 | -
Lysophospholipase L1  2 acylglycerophosphoglycerol  n C181   periplasm | 1-Acyl-sn-glycero-3-phosphoglycerol (n-C18:1) + H2O → Glycerophosphoglycerol + H+ + Vaccenic acid | periplasm | - | PP_2318 | -
Phosphatidylglycerol phosphate phosphatase (n-C14:0) | H2O + Phosphatidylglycerophosphate (didodecanoyl, n-C12:0) → Phosphate + Phosphatidylglycerol (didodecanoyl, n-C12:0) | cytosol | 3.1.3.27 | PP_0520 | -
Phosphatidylglycerol phosphate phosphatase (periplasm, n-C14:0) | H2O + Phosphatidylglycerophosphate (didodecanoyl, n-C12:0) → Phosphate + Phosphatidylglycerol (didodecanoyl, n-C12:0) | periplasm | 3.1.3.27 | PP_0520 | -
Cardiolipin synthase (periplasmic, n-C12:0) | 2 Phosphatidylglycerol (didodecanoyl, n-C12:0) ⇌ Cardiolipin (tetradodecanoyl, n-C12:0) + Glycerol | periplasm | - | PP_3264 or PP_5364 | -
Cardiolipin synthase (periplasmic, n-C14:0) | 2 Phosphatidylglycerol (ditetradecanoyl, n-C14:0) ⇌ Cardiolipin (tetratetradecanoyl, n-C14:0) + Glycerol | periplasm | - | PP_3264 or PP_5364 | -
Cardiolipin synthase (periplasmic, n-C14:1) | 2 Phosphatidylglycerol (ditetradec-7-enoyl, n-C14:1) ⇌ Cardiolipin (tetratetradec-7-enoyl, n-C14:1) + Glycerol | periplasm | - | PP_3264 or PP_5364 | -
Cardiolipin synthase (periplasmic, n-C16:0) | 2 Phosphatidylglycerol (dihexadecanoyl, n-C16:0) ⇌ Cardiolipin (tetrahexadecanoyl, n-C16:0) + Glycerol | periplasm | - | PP_3264 or PP_5364 | -
Cardiolipin synthase (periplasmic, n-C16:1) | 2 Phosphatidylglycerol (dihexadec-9-enoyl, n-C16:1) ⇌ Cardiolipin (tetrahexadec-9-enoyl, n-C16:1) + Glycerol | periplasm | - | PP_3264 or PP_5364 | -
Cardiolipin synthase (periplasmic, n-C18:0) | 2 Phosphatidylglycerol (dioctadecanoyl, n-C18:0) ⇌ Cardiolipin (tetraoctadecanoyl, n-C18:0) + Glycerol | periplasm | - | PP_3264 or PP_5364 | -
Cardiolipin synthase (periplasmic, n-C18:1) | 2 Phosphatidylglycerol (dioctadec-11-enoyl, n-C18:1) ⇌ Cardiolipin (tetraoctadec-11-enoyl, n-C18:1) + Glycerol | periplasm | - | PP_3264 or PP_5364 | -
Phosphatidylglycerol phosphate phosphatase (periplasm, n-C14:0) | H2O + Phosphatidylglycerophosphate (ditetradecanoyl, n-C14:0) → Phosphate + Phosphatidylglycerol (ditetradecanoyl, n-C14:0) | periplasm | - | PP_0520 | -
Phosphatidylglycerol phosphate phosphatase (n-C14:1) | H2O + Phosphatidylglycerophosphate (ditetradec-7-enoyl, n-C14:1) → Phosphate + Phosphatidylglycerol (ditetradec-7-enoyl, n-C14:1) | cytosol | - | PP_0520 | -
Phosphatidylglycerol phosphate phosphatase (periplasm, n-C14:1) | H2O + Phosphatidylglycerophosphate (ditetradec-7-enoyl, n-C14:1) → Phosphate + Phosphatidylglycerol (ditetradec-7-enoyl, n-C14:1) | periplasm | - | PP_0520 | -
Phosphatidylglycerol phosphate phosphatase (periplasm, n-C16:0) | H2O + Phosphatidylglycerophosphate (dihexadecanoyl, n-C16:0) → Phosphate + Phosphatidylglycerol (dihexadecanoyl, n-C16:0) | periplasm | 3.1.3.27 | PP_0520 | -
Phosphatidylglycerol phosphate phosphatase (periplasm, n-C16:1) | H2O + Phosphatidylglycerophosphate (dihexadec-9-enoyl, n-C16:1) → Phosphate + Phosphatidylglycerol (dihexadec-9-enoyl, n-C16:1) | periplasm | 3.1.3.27 | PP_0520 | -
Phosphatidylglycerol phosphate phosphatase (periplasm, n-C18:0) | H2O + Phosphatidylglycerophosphate (dioctadecanoyl, n-C18:0) → Phosphate + Phosphatidylglycerol (dioctadecanoyl, n-C18:0) | periplasm | 3.1.3.27 | PP_0520 | -
Phosphatidylglycerol phosphate phosphatase (periplasm, n-C18:1) | H2O + Phosphatidylglycerophosphate (dioctadec-11-enoyl, n-C18:1) → Phosphate + Phosphatidylglycerol (dioctadec-11-enoyl, n-C18:1) | periplasm | 3.1.3.27 | PP_0520 | -
Choline phosphate phosphatase | H2O + Choline phosphate C5H13NO4P → Choline C5H14NO + Phosphate | cytosol | 3.1.3.75 | PP_5130 | -
Ethanolamine phosphate phosphatase | H2O + Ethanolamine phosphate C2H7NO4P → Ethanolamine + Phosphate | cytosol | 3.1.3.75 | PP_5130 | -
Diacylglycerol kinase (n-C12:0) | 1,2-Diacyl-sn-glycerol (didodecanoyl, n-C12:0) + ATP C10H12N5O13P3 → ADP C10H12N5O10P2 + H+ + 1,2-didodecanoyl-sn-glycerol 3-phosphate | cytosol | - | PP_1636 or PP_2973 | -
CDP-diacylglycerol synthetase (n-C12:0) | CTP C9H12N3O14P3 + H+ + 1,2-didodecanoyl-sn-glycerol 3-phosphate → CDP-1,2-didodecanoylglycerol + Diphosphate | cytosol | 2.7.7.41 | PP_1596 | -
Phosphatidylserine syntase (n-C12:0) | CDP-1,2-didodecanoylglycerol + L-Serine → CMP C9H12N3O8P + H+ + Phosphatidylserine (didodecanoyl, n-C12:0) | cytosol | 2.7.8.8 | PP_3664 or PP_4677 | -
Diacylglycerol kinase (n-C14:0) | 1,2-Diacyl-sn-glycerol (ditetradecanoyl, n-C14:0) + ATP C10H12N5O13P3 → ADP C10H12N5O10P2 + H+ + 1,2-ditetradecanoyl-sn-glycerol 3-phosphate | cytosol | - | PP_1636 or PP_2973 | -
Diacylglycerol kinase (n-C14:1) | 1,2-Diacyl-sn-glycerol (ditetradec-7-enoyl, n-C14:1) + ATP C10H12N5O13P3 → ADP C10H12N5O10P2 + H+ + 1,2-ditetradec-7-enoyl-sn-glycerol 3-phosphate | cytosol | - | PP_1636 or PP_2973 | -
CDP-diacylglycerol synthetase (n-C14:1) | CTP C9H12N3O14P3 + H+ + 1,2-ditetradec-7-enoyl-sn-glycerol 3-phosphate → CDP-1,2-ditetradec-7-enoylglycerol + Diphosphate | cytosol | 2.7.7.41 | PP_1596 | -
Phosphatidylserine syntase (n-C14:1) | CDP-1,2-ditetradec-7-enoylglycerol + L-Serine → CMP C9H12N3O8P + H+ + Phosphatidylserine (ditetradec-7-enoyl, n-C14:1) | cytosol | - | PP_3664 or PP_4677 | -
Diacylglycerol kinase (n-C16:0) | 1,2-Diacyl-sn-glycerol (dihexadecanoyl, n-C16:0) + ATP C10H12N5O13P3 → ADP C10H12N5O10P2 + H+ + 1,2-dihexadecanoyl-sn-glycerol 3-phosphate | cytosol | 2.7.1.107 | PP_1636 or PP_2125 or PP_2973 | -
Diacylglycerol kinase (n-C16:1) | 1,2-Diacyl-sn-glycerol (dihexadec-9-enoyl, n-C16:1) + ATP C10H12N5O13P3 → ADP C10H12N5O10P2 + H+ + 1,2-dihexadec-9-enoyl-sn-glycerol 3-phosphate | cytosol | - | PP_1636 or PP_2973 | -
Diacylglycerol kinase (n-C18:0) | 1,2-Diacyl-sn-glycerol (dioctadecanoyl, n-C18:0) + ATP C10H12N5O13P3 → ADP C10H12N5O10P2 + H+ + 1,2-dioctadecanoyl-sn-glycerol 3-phosphate | cytosol | - | PP_1636 or PP_2973 | -
Diacylglycerol kinase (n-C18:1) | 1,2-Diacyl-sn-glycerol (dioctadec-11-enoyl, n-C18:1) + ATP C10H12N5O13P3 → ADP C10H12N5O10P2 + H+ + 1,2-dioctadec-11-enoyl-sn-glycerol 3-phosphate | cytosol | - | PP_1636 or PP_2973 | -

Subsystem: Glycerophospholipid metabolism